De Novo Triacylglycerol Biosynthesis TG(14:0/18:2(9Z,12Z)/20:5(5Z,8Z,11Z,14Z,17Z)) (SMP0085551, PW086570)

Organism: Caenorhabditis elegans
Category: Metabolic

Description:
A triglyceride (TG, triacylglycerol, TAG, or triacylglyceride) is an ester derived from glycerol and three fatty acids. Triglycerides are the main constituents of body fat in humans and other animals, as well as vegetable fat (Wikipedia). De novo biosynthesis of triglycerides is also known as the phosphatidic acid pathway. All membrane-localized enzymes are coloured dark green in the image. First, dihydroxyacetone phosphate (or glycerone phosphate) from glycolysis is used by the cytoplasmic enzyme glycerol-3-phosphate dehydrogenase [NAD(+)] to synthesize sn-glycerol 3-phosphate. Second, the mitochondrial outer membrane enzyme glycerol-3-phosphate acyltransferase esterifies an acyl-group to the sn-1 position of sn-glycerol 3-phosphate to form 1-acyl-sn-glycerol 3-phosphate (lysophosphatidic acid or LPA). The next three steps are localized to the endoplasmic reticulum membrane. The enzyme 1-acyl-sn-glycerol-3-phosphate acyltransferase converts LPA into phosphatidic acid (1,2-diacyl-sn-glycerol 3-phosphate) by esterifying an acyl-group to the sn-2 position of the glycerol backbone. Next, phosphatidate phosphatase catalyzes the conversion of phosphatidic acid into diacylglycerol. Last, the enzyme diacylglycerol O-acyltransferase synthesizes triacylglycerol from diacylglycerol and a fatty acyl-CoA.

Reactions:
1. NADH + Dihydroxyacetone phosphate + Hydrogen Ion => NAD + Glycerol 3-phosphate; catalysed by Glycerol-3-phosphate dehydrogenase [NAD(+)], cytoplasmic (gpdh-2)
2. Tetradecanoyl-CoA + Glycerol 3-phosphate => Coenzyme A + LPA(14:0/0:0); catalysed by Probable glycerol-3-phosphate acyltransferase, mitochondrial (acl-6)
3. Transport: LPA(14:0/0:0) [Mitochondrial Outer Membrane] => LPA(14:0/0:0) [Endoplasmic Reticulum Membrane]
4. Linoleoyl-CoA + LPA(14:0/0:0) => Coenzyme A + PA(14:0/18:2(9Z,12Z)); catalysed by Putative 1-acyl-sn-glycerol-3-phosphate acyltransferase acl-1 (acl-1)
5. Water + PA(14:0/18:2(9Z,12Z)) => DG(14:0/18:2(9Z,12Z)/0:0) + Phosphate; catalysed by LiPIN (Mammalian lipodystrophy associated) homolog (lpin-1)
6. Eicosapentaenoyl-CoA + DG(14:0/18:2(9Z,12Z)/0:0) => Coenzyme A + TG(14:0/18:2(9Z,12Z)/20:5(5Z,8Z,11Z,14Z,17Z)); catalysed by O-acyltransferase (mboa-2)

Linked pathways:
Glycolysis via Dihydroxyacetone phosphate

Proteins:
Probable glycerol-3-phosphate dehydrogenase 2 (gpdh-2, P34517); O-acyltransferase (mboa-2, Q9NCE1); LiPIN (Mammalian lipodystrophy associated) homolog (lpin-1, Q9XXT5); Putative 1-acyl-sn-glycerol-3-phosphate acyltransferase acl-1 (acl-1, Q93841); Probable glycerol-3-phosphate acyltransferase, mitochondrial (acl-6, Q22949)

Metabolites:
Coenzyme A; DG(14:0/18:2(9Z,12Z)/0:0); Dihydroxyacetone phosphate; Eicosapentaenoyl-CoA; Glycerol 3-phosphate; Hydrogen Ion; LPA(14:0/0:0); Linoleoyl-CoA; NAD; NADH; PA(14:0/18:2(9Z,12Z)); Phosphate; TG(14:0/18:2(9Z,12Z)/20:5(5Z,8Z,11Z,14Z,17Z)); Tetradecanoyl-CoA; Water